One subsystem of Bacillus_anthracis_str._'Ames_Ancestor'_SEED_model (yw595/SEED), a genome-scale metabolic model of Bacillus anthracis str. 'Ames Ancestor': 4 reactions and 4 genes.

1. 6-Carboxyhexanoyl-CoA:L-alanine C-carboxyhexanoyltransferase, EC 2.3.1.47
   L-Alanine + H+ + Pimeloyl-CoA => CoA + CO2 + 8-Amino-7-oxononanoate  (cytosol)
   Genes: peg.4306

2. S-Adenosyl-L-methionine:8-amino-7-oxononanoate aminotransferase, EC 2.6.1.62
   S-Adenosyl-L-methionine + 8-Amino-7-oxononanoate <=> 7-8-Diaminononanoate + S-Adenosyl-4-methylthio-2-oxobutanoate  (cytosol)
   Genes: peg.4308

3. 7,8-Diaminononanoate:carbon-dioxide cyclo-ligase, EC 6.3.3.3
   ATP + CO2 + 7-8-Diaminononanoate => ADP + Phosphate + 3 H+ + Dethiobiotin  (cytosol)
   Genes: peg.4307

4. Biotin:CoA ligase (AMP-forming), EC 6.2.1.11
   PPi + Biotinyl-5-AMP => ATP + H+ + BIOT  (cytosol)
   Genes: peg.1745

Genes: peg.4306, peg.1745, peg.4307, peg.4308

Subsystem: Biotin biosynthesis